Cardiolipin Biosynthesis CL(11:0/i-15:0/16:0/a-17:0) (SMP0262297)

Organism: Mus musculus
Category: Metabolite Pathway / Metabolic

Description
Cardiolipin (CL) is an important component of the inner mitochondrial membrane where it constitutes about 20% of the total lipid composition. It is essential for the optimal function of numerous enzymes that are involved in mitochondrial energy metabolism (Wikipedia). Cardiolipin biosynthesis occurs mainly in the mitochondria, but there also exists an alternative synthesis route for CDP-diacylglycerol that takes place in the endoplasmic reticulum. This second route may supplement this pathway. All membrane-localized enzymes are coloured dark green in the image. First, dihydroxyacetone phosphate (or glycerone phosphate) from glycolysis is used by the cytosolic enzyme glycerol-3-phosphate dehydrogenase [NAD(+)] to synthesize sn-glycerol 3-phosphate. Second, the mitochondrial outer membrane enzyme glycerol-3-phosphate acyltransferase esterifies an acyl-group to the sn-1 position of sn-glycerol 3-phosphate to form 1-acyl-sn-glycerol 3-phosphate (lysophosphatidic acid or LPA). Third, the enzyme 1-acyl-sn-glycerol-3-phosphate acyltransferase converts LPA into phosphatidic acid (PA or 1,2-diacyl-sn-glycerol 3-phosphate) by esterifying an acyl-group to the sn-2 position of the glycerol backbone. PA is then transferred to the inner mitochondrial membrane to continue cardiolipin synthesis. Fourth, magnesium-dependent phosphatidate cytidylyltransferase catalyzes the conversion of PA into CDP-diacylglycerol. Fifth, CDP-diacylglycerol--glycerol-3-phosphate 3-phosphatidyltransferase synthesizes phosphatidylglycerophosphate (PGP). Sixth, phosphatidylglycerophosphatase and protein-tyrosine phosphatase dephosphorylates PGP to form phosphatidylglycerol (PG). Last, cardiolipin synthase catalyzes the synthesis of cardiolipin by transferring a phosphatidyl group from a second CDP-diacylglycerol to PG. It requires a divalent metal cation cofactor.

Reactions among these elements
1. Dihydroxyacetone phosphate + NADH => Glycerol 3-phosphate + NAD; catalyst: Glycerol-3-phosphate dehydrogenase [NAD(+)], cytoplasmic (Gpd1)

Proteins
Glycerol-3-phosphate dehydrogenase [NAD(+)], cytoplasmic (Gpd1, P13707); Glycerol-3-phosphate dehydrogenase [NAD(+)], cytoplasmic (Gpd1, Q5DTS5); 1-Acyl-sn-glycerol-3-phosphate acyltransferase epsilon (Agpat5, Q9D1E8); 1-acyl-sn-glycerol-3-phosphate acyltransferase epsilon (Agpat5, Q8CGN6); Phosphatidate cytidylyltransferase 2 (Cds2, Q99L43); Phosphatidate cytidylyltransferase 2 (Cds2, Q6NSU1); CDP-diacylglycerol--glycerol-3-phosphate 3-phosphatidyltransferase, mitochondrial (Pgs1, Q8BHF7); CDP-diacylglycerol--glycerol-3-phosphate 3-phosphatidyltransferase, mitochondrial (Pgs1, Q8R4R7); Phosphatidylglycerophosphatase and protein-tyrosine phosphatase 1 (Ptpmt1, Q66GT5); Phosphatidylglycerophosphatase and protein-tyrosine phosphatase 1 (Ptpmt1, Q9D622); Glycerol-3-phosphate acyltransferase; Cardiolipin synthase

Genes in the diagram
Gpam, Crls1

Metabolites
Coenzyme A; Cytidine monophosphate; Cytidine triphosphate; Dihydroxyacetone phosphate; Glycerol 3-phosphate; Hydrogen Ion; Isopentadecanoyl-CoA; NAD; NADH; PG(16:0/16:0); Phosphate; Pyrophosphate; Undecanoyl-CoA; Water

References
PMID 3027100, PMID 3755721, PMID 3015943, PMID 1721057, PMID 16682971, PMID 16141072